superpathway of acetyl-CoA biosynthesis in Carica papaya
Subsystem of Carica_papaya_SEED_model (dengxiao01/model_contorl), a genome-scale metabolic model of Carica papaya. It holds 5 reactions and 5 genes.
The model file names no subsystems; reactions are grouped by the subsystem or pathway that their identifiers have in BiGG, VMH, KEGG or MetaCyc, so a group may be only a fragment of its pathway.

1. RXN0-1132, EC 1.8.1.4
   NAD + Pyruvate-dehydrogenase-dihydrolipoate <-> NADH + H+ + Pyruvate-dehydrogenase-lipoate  (nucleus_0)
   Genes: evm.model.supercontig_929.4

2. dihydrolipoyl acetyltransferase d0, EC 2.3.1.12
   CoA + Pyruvate-dehydrogenase-acetylDHlipoyl -> Acetyl-CoA + Pyruvate-dehydrogenase-dihydrolipoate  (stroma_0)
   Genes: evm.model.supercontig_106.32 or evm.model.supercontig_3.118 or evm.model.supercontig_66.53 or evm.model.supercontig_128.57

3. RXN0-1132, EC 1.8.1.4
   NAD + Pyruvate-dehydrogenase-dihydrolipoate <-> NADH + H+ + Pyruvate-dehydrogenase-lipoate  (stroma_0)
   Genes: evm.model.supercontig_929.4

4. dihydrolipoyl acetyltransferase m0, EC 2.3.1.12
   CoA + Pyruvate-dehydrogenase-acetylDHlipoyl -> Acetyl-CoA + Pyruvate-dehydrogenase-dihydrolipoate  (mitochondria_0)
   Genes: evm.model.supercontig_106.32 or evm.model.supercontig_3.118 or evm.model.supercontig_66.53 or evm.model.supercontig_128.57

5. RXN0-1132, EC 1.8.1.4
   NAD + Pyruvate-dehydrogenase-dihydrolipoate <-> NADH + H+ + Pyruvate-dehydrogenase-lipoate  (mitochondria_0)
   Genes: evm.model.supercontig_929.4